Cardiolipin Biosynthesis CL(i-14:0/18:0/20:0/i-21:0) (PW241991)

Organism: Homo sapiens
Category: Metabolic

Description:
Cardiolipin (CL) is an important component of the inner mitochondrial membrane where it constitutes about 20% of the total lipid composition. It is essential for the optimal function of numerous enzymes that are involved in mitochondrial energy metabolism (Wikipedia). Cardiolipin biosynthesis occurs mainly in the mitochondria, but there also exists an alternative synthesis route for CDP-diacylglycerol that takes place in the endoplasmic reticulum. This second route may supplement this pathway. All membrane-localized enzymes are coloured dark green in the image. First, dihydroxyacetone phosphate (or glycerone phosphate) from glycolysis is used by the cytosolic enzyme glycerol-3-phosphate dehydrogenase [NAD(+)] to synthesize sn-glycerol 3-phosphate. Second, the mitochondrial outer membrane enzyme glycerol-3-phosphate acyltransferase esterifies an acyl-group to the sn-1 position of sn-glycerol 3-phosphate to form 1-acyl-sn-glycerol 3-phosphate (lysophosphatidic acid or LPA). Third, the enzyme 1-acyl-sn-glycerol-3-phosphate acyltransferase converts LPA into phosphatidic acid (PA or 1,2-diacyl-sn-glycerol 3-phosphate) by esterifying an acyl-group to the sn-2 position of the glycerol backbone. PA is then transferred to the inner mitochondrial membrane to continue cardiolipin synthesis. Fourth, magnesium-dependent phosphatidate cytidylyltransferase catalyzes the conversion of PA into CDP-diacylglycerol. Fifth, CDP-diacylglycerol--glycerol-3-phosphate 3-phosphatidyltransferase synthesizes phosphatidylglycerophosphate (PGP). Sixth, phosphatidylglycerophosphatase and protein-tyrosine phosphatase dephosphorylates PGP to form phosphatidylglycerol (PG). Last, cardiolipin synthase catalyzes the synthesis of cardiolipin by transferring a phosphatidyl group from a second CDP-diacylglycerol to PG. It requires a divalent metal cation cofactor.

Reactions among these elements:
1. Dihydroxyacetone phosphate + NADH => Glycerol 3-phosphate + NAD; enzyme: Glycerol-3-phosphate dehydrogenase [NAD(+)], cytoplasmic (GPD1)
2. Isotetradecanoyl-CoA + Glycerol 3-phosphate => Coenzyme A + LysoPA(i-14:0/0:0); enzyme: Glycerol-3-phosphate acyltransferase (GPAM)

Proteins:
Glycerol-3-phosphate dehydrogenase [NAD(+)], cytoplasmic (GPD1, P21695); 1-Acyl-sn-glycerol-3-phosphate acyltransferase epsilon (AGPAT5, Q9NUQ2); Phosphatidate cytidylyltransferase 2 (CDS2, O95674); CDP-diacylglycerol--glycerol-3-phosphate 3-phosphatidyltransferase, mitochondrial (PGS1, Q32NB8); Phosphatidylglycerophosphatase and protein-tyrosine phosphatase 1 (PTPMT1, Q8WUK0); Cardiolipin synthase (CRLS1, Q9UJA2); Glycerol-3-phosphate acyltransferase

Genes in the diagram:
GPAM

Metabolites:
Coenzyme A; Cytidine monophosphate; Cytidine triphosphate; Dihydroxyacetone phosphate; Glycerol 3-phosphate; Hydrogen Ion; Isotetradecanoyl-CoA; LysoPA(i-14:0/0:0); NAD; NADH; PG(16:0/16:0); Phosphate; Pyrophosphate; Stearoyl-CoA; Water

References:
PMID 16678169, PMID 21173190, PMID 22409430, PMID 18238778